One subsystem of Eggerthella_lenta_DSM11767 (turnbaughlab/2022_Elenta_metabolicReconstructions), a genome-scale metabolic model of Eggerthella lenta: 149 reactions and 52 genes (part 1 of 2).

reaction | equation | compartment | EC | gene rule | PMID
14-methyl-hexa-decanoyl-ACP[acyl-carrier-protein] transferase | 14-methyl-hexa-decanoyl-ACP + Coenzyme A <=> acyl carrier protein + fa12coa,Anteiso-C17:0 CoA Anteisoheptadecanoyl-CoA | cytosol | - | Eggerthella_lenta_DSM11767.CDS.1132 or Eggerthella_lenta_DSM11767.CDS.1132_CDS | -
2-methylbutanoyl-CoA[acyl-carrier-protein] transferase | 2-methylbutanoyl-CoA(4-) + acyl carrier protein <=> 2-methylbutanoyl-ACP,2-methylbutyryl-ACP + Coenzyme A | cytosol | - | Eggerthella_lenta_DSM11767.CDS.1132_CDS or Eggerthella_lenta_DSM11767.CDS.1132 | -
12-methyl-tetra-decanoyl-ACP[acyl-carrier-protein] transferase | 12-methyl-tetra-decanoyl-ACP + Coenzyme A <=> acyl carrier protein + fa4coa,Anteiso-C15:0 CoA Anteisopentadecanoyl-CoA | cytosol | - | Eggerthella_lenta_DSM11767.CDS.1132_CDS or Eggerthella_lenta_DSM11767.CDS.1132 | -
2-methylpropionyl-CoA[acyl-carrier-protein] transferase | acyl carrier protein + isobutyryl-CoA(4-) <=> 2-methylpropionyl-ACP,isobutyryl-ACP + Coenzyme A | cytosol | - | Eggerthella_lenta_DSM11767.CDS.1132 or Eggerthella_lenta_DSM11767.CDS.1132_CDS | -
14-methyl-pentadecanoyl-ACP[acyl-carrier-protein] transferase | 14-methyl-pentadecanoyl-ACP + Coenzyme A <=> acyl carrier protein + fa6coa,Iso-C16:0 CoA Isohexadecanoyl-CoA | cytosol | - | Eggerthella_lenta_DSM11767.CDS.1132_CDS or Eggerthella_lenta_DSM11767.CDS.1132 | -
15-methyl-hexa-decanoyl-ACP[acyl-carrier-protein] transferase | 15-methyl-hexa-decanoyl-ACP + Coenzyme A <=> acyl carrier protein + fa11coa, Iso-C17:0 CoA Isoheptadecanoyl-CoA | cytosol | - | Eggerthella_lenta_DSM11767.CDS.1132_CDS or Eggerthella_lenta_DSM11767.CDS.1132 | -
13-methyl-tetra-decanoyl-ACP[acyl-carrier-protein] transferase | 13-methyl-tetra-decanoyl-ACP + Coenzyme A <=> acyl carrier protein + fa3coa,Iso-C15:0 CoA Isopentadecanoyl-CoA | cytosol | - | Eggerthella_lenta_DSM11767.CDS.1132 or Eggerthella_lenta_DSM11767.CDS.1132_CDS | -
12-methyl-tridecanoyl-ACP[acyl-carrier-protein] transferase | 12-methyl-tridecanoyl-ACP + Coenzyme A <=> acyl carrier protein + fa1coa,Iso-C14:0 CoA Isotetradecanoyl-CoA | cytosol | - | Eggerthella_lenta_DSM11767.CDS.1132 or Eggerthella_lenta_DSM11767.CDS.1132_CDS | -
3-methylbutanoyl-CoA[acyl-carrier-protein] transferase | acyl carrier protein + Isovaleryl-CoA <=> 3-methylbutanoyl-ACP,isovaleryl-ACP + Coenzyme A | cytosol | - | Eggerthella_lenta_DSM11767.CDS.1132_CDS or Eggerthella_lenta_DSM11767.CDS.1132 | -
hexadecanoyl-ACP[acyl-carrier-protein] transferase | Coenzyme A + Palmitoyl-ACP (n-C16:0ACP) <=> acyl carrier protein + Palmitoyl-CoA (n-C16:0CoA) | cytosol | - | Eggerthella_lenta_DSM11767.CDS.1132_CDS or Eggerthella_lenta_DSM11767.CDS.1132 | -
stearyl-ACP[acyl-carrier-protein] transferase | Coenzyme A + Octadecanoyl-ACP (n-C18:0ACP) <=> acyl carrier protein + Stearoyl-CoA (n-C18:0CoA) | cytosol | - | Eggerthella_lenta_DSM11767.CDS.1132 or Eggerthella_lenta_DSM11767.CDS.1132_CDS | -
tetradecanoyl-ACP[acyl-carrier-protein] transferase | Coenzyme A + Myristoyl-ACP (n-C14:0ACP) <=> acyl carrier protein + Tetradecanoyl-CoA (n-C14:0CoA) | cytosol | - | Eggerthella_lenta_DSM11767.CDS.1132 or Eggerthella_lenta_DSM11767.CDS.1132_CDS | -
myristoyl-1-acylglycerol-3-phosphate O-acyltransferase | 1-tetradecanoyl-sn-glycerol 3-phosphate + Tetradecanoyl-CoA (n-C14:0CoA) => Coenzyme A + 1,2-ditetradecanoyl-sn-glycerol 3-phosphate | cytosol | - | Eggerthella_lenta_DSM11767.CDS.23 or Eggerthella_lenta_DSM11767.CDS.23_CDS | -
CDP-diacylglycerol synthetase (n-C14:0) | CTP + proton + 1,2-ditetradecanoyl-sn-glycerol 3-phosphate => CDP-1,2-ditetradecanoylglycerol + Diphosphate | cytosol | 2.7.7.41 | Eggerthella_lenta_DSM11767.CDS.702_CDS or Eggerthella_lenta_DSM11767.CDS.702 | -
Phosphatidylglycerol synthase (n-C14:0) | CDP-1,2-ditetradecanoylglycerol + Glycerol 3-phosphate => CMP + proton + Phosphatidylglycerophosphate (ditetradecanoyl, n-C14:0) | cytosol | - | Eggerthella_lenta_DSM11767.CDS.2117 or Eggerthella_lenta_DSM11767.CDS.2117_CDS or Eggerthella_lenta_DSM11767.CDS.237_CDS or Eggerthella_lenta_DSM11767.CDS.237 | -
stearoyl-1-acylglycerol-3-phosphate O-acyltransferase | 1-octadecanoyl-sn-glycerol 3-phosphate + Stearoyl-CoA (n-C18:0CoA) => Coenzyme A + 1,2-dioctadecanoyl-sn-glycerol 3-phosphate | cytosol | - | Eggerthella_lenta_DSM11767.CDS.23 or Eggerthella_lenta_DSM11767.CDS.23_CDS | -
CDP-diacylglycerol synthetase (n-C18:0) | CTP + proton + 1,2-dioctadecanoyl-sn-glycerol 3-phosphate => CDP-1,2-dioctadecanoylglycerol + Diphosphate | cytosol | 2.7.7.41 | Eggerthella_lenta_DSM11767.CDS.702_CDS or Eggerthella_lenta_DSM11767.CDS.702 | -
Phosphatidylglycerol synthase (n-C18:0) | CDP-1,2-dioctadecanoylglycerol + Glycerol 3-phosphate => CMP + proton + Phosphatidylglycerophosphate (dioctadecanoyl, n-C18:0) | cytosol | 2.7.8.5 | Eggerthella_lenta_DSM11767.CDS.237 or Eggerthella_lenta_DSM11767.CDS.237_CDS or Eggerthella_lenta_DSM11767.CDS.2117_CDS or Eggerthella_lenta_DSM11767.CDS.2117 | -
phosphatidylglycerol phosphate phosphatase (n-C18:0) | Water + Phosphatidylglycerophosphate (dioctadecanoyl, n-C18:0) => Phosphatidylglycerol (dioctadecanoyl, n-C18:0) + hydrogenphosphate | cytosol | 3.1.3.27 | - | -
stearoyl-cardiolipin synthase | 2 Phosphatidylglycerol (dioctadecanoyl, n-C18:0) <=> cardiolipin (tetraoctadecanoyl, n-C18:0) + Glycerol | cytosol | - | - | -
anteisoheptadecanoyl-cardiolipin synthase | 2 Phosphatidylglycerol (14-methyl-hexadecanoyl, anteiso-C17) <=> cardiolipin (14-methyl-hexadecanoyl, anteiso-C17) + Glycerol | cytosol | - | - | -
isoheptadecanoyl-cardiolipin synthase | 2 Phosphatidylglycerol (15-methyl-hexadecanoyl, iso-C17) <=> cardiolipin (15-methyl-hexadecanoyl, iso-C17) + Glycerol | cytosol | - | - | -
Glycerol Kinase | ATP + Glycerol => ADP + Glycerol 3-phosphate + proton | cytosol | 2.7.1.30 | Eggerthella_lenta_DSM11767.CDS.671 or Eggerthella_lenta_DSM11767.CDS.671_CDS | -
glycerol-3-phosphate acyltransferase (C12:0) | Dodecanoyl-ACP (n-C12:0ACP) + Glycerol 3-phosphate => 1-acyl-sn-glycerol 3-phosphate(2-) + acyl carrier protein | cytosol | 2.3.1.15 | (Eggerthella_lenta_DSM11767.CDS.27_CDS or Eggerthella_lenta_DSM11767.CDS.27) and (Eggerthella_lenta_DSM11767.CDS.56 or Eggerthella_lenta_DSM11767.CDS.56_CDS) | -
1-tetradecanoyl-sn-glycerol 3-phosphate O-acyltransferase (n-C12:0) | 1-acyl-sn-glycerol 3-phosphate(2-) + Dodecanoyl-ACP (n-C12:0ACP) => acyl carrier protein + 1,2-didodecanoyl-sn-glycerol 3-phosphate | cytosol | 2.3.1.51 | Eggerthella_lenta_DSM11767.CDS.23_CDS or Eggerthella_lenta_DSM11767.CDS.23 | -
CDP-diacylglycerol synthetase (n-C12:0) | CTP + proton + 1,2-didodecanoyl-sn-glycerol 3-phosphate => CDP-1,2-didodecanoylglycerol + Diphosphate | cytosol | 2.7.7.41 | Eggerthella_lenta_DSM11767.CDS.702 or Eggerthella_lenta_DSM11767.CDS.702_CDS | -
Phosphatidylglycerol synthase (n-C12:0) | CDP-1,2-didodecanoylglycerol + Glycerol 3-phosphate => CMP + proton + Phosphatidylglycerophosphate (didodecanoyl, n-C12:0) | cytosol | 2.7.8.5 | Eggerthella_lenta_DSM11767.CDS.2117 or Eggerthella_lenta_DSM11767.CDS.2117_CDS or Eggerthella_lenta_DSM11767.CDS.237_CDS or Eggerthella_lenta_DSM11767.CDS.237 | -
Lysophospholipase L1 (2-acylglycerophosphotidate, n-C12:0) | 1-acyl-sn-glycerol 3-phosphate(2-) + Water => laurate + Glycerol 3-phosphate + proton | cytosol | - | Eggerthella_lenta_DSM11767.CDS.670_CDS or Eggerthella_lenta_DSM11767.CDS.2507_CDS or Eggerthella_lenta_DSM11767.CDS.2507 or Eggerthella_lenta_DSM11767.CDS.670 | -
glycerol-3-phosphate acyltransferase (C14:0) | Glycerol 3-phosphate + Myristoyl-ACP (n-C14:0ACP) => 1-tetradecanoyl-sn-glycerol 3-phosphate + acyl carrier protein | cytosol | 2.3.1.15 | (Eggerthella_lenta_DSM11767.CDS.27 or Eggerthella_lenta_DSM11767.CDS.27_CDS) and (Eggerthella_lenta_DSM11767.CDS.56_CDS or Eggerthella_lenta_DSM11767.CDS.56) | -
1-tetradecanoyl-sn-glycerol 3-phosphate O-acyltransferase (n-C14:0) | 1-tetradecanoyl-sn-glycerol 3-phosphate + Myristoyl-ACP (n-C14:0ACP) => acyl carrier protein + 1,2-ditetradecanoyl-sn-glycerol 3-phosphate | cytosol | 2.3.1.51 | Eggerthella_lenta_DSM11767.CDS.23_CDS or Eggerthella_lenta_DSM11767.CDS.23 | -
Lysophospholipase L1 (2-acylglycerophosphotidate, n-C14:0) | 1-tetradecanoyl-sn-glycerol 3-phosphate + Water => Glycerol 3-phosphate + proton + tetradecanoate (n-C14:0) | cytosol | - | Eggerthella_lenta_DSM11767.CDS.670_CDS or Eggerthella_lenta_DSM11767.CDS.2507 or Eggerthella_lenta_DSM11767.CDS.2507_CDS or Eggerthella_lenta_DSM11767.CDS.670 | -
glycerol-3-phosphate acyltransferase (C14:1) | Glycerol 3-phosphate + cis-tetradec-7-enoyl-[acyl-carrier protein] (n-C14:1) => 1-tetradec-7-enoyl-sn-glycerol 3-phosphate + acyl carrier protein | cytosol | 2.3.1.15 | (Eggerthella_lenta_DSM11767.CDS.27_CDS or Eggerthella_lenta_DSM11767.CDS.27) and (Eggerthella_lenta_DSM11767.CDS.56 or Eggerthella_lenta_DSM11767.CDS.56_CDS) | -
1-tetradec-7-enoyl-sn-glycerol 3-phosphate O-acyltransferase (n-C14:1) | 1-tetradec-7-enoyl-sn-glycerol 3-phosphate + cis-tetradec-7-enoyl-[acyl-carrier protein] (n-C14:1) => acyl carrier protein + 1,2-ditetradec-7-enoyl-sn-glycerol 3-phosphate | cytosol | 2.3.1.51 | Eggerthella_lenta_DSM11767.CDS.23 or Eggerthella_lenta_DSM11767.CDS.23_CDS | -
CDP-diacylglycerol synthetase (n-C14:1) | CTP + proton + 1,2-ditetradec-7-enoyl-sn-glycerol 3-phosphate => CDP-1,2-ditetradec-7-enoylglycerol + Diphosphate | cytosol | 2.7.7.41 | Eggerthella_lenta_DSM11767.CDS.702_CDS or Eggerthella_lenta_DSM11767.CDS.702 | -
Phosphatidylglycerol synthase (n-C14:1) | CDP-1,2-ditetradec-7-enoylglycerol + Glycerol 3-phosphate => CMP + proton + Phosphatidylglycerophosphate (ditetradec-7-enoyl, n-C14:1) | cytosol | - | Eggerthella_lenta_DSM11767.CDS.237_CDS or Eggerthella_lenta_DSM11767.CDS.237 or Eggerthella_lenta_DSM11767.CDS.2117 or Eggerthella_lenta_DSM11767.CDS.2117_CDS | -
Lysophospholipase L1 (2-acylglycerophosphotidate, n-C14:1) | 1-tetradec-7-enoyl-sn-glycerol 3-phosphate + Water => Glycerol 3-phosphate + proton + tetradecenoate (n-C14:1) | cytosol | - | Eggerthella_lenta_DSM11767.CDS.2507_CDS or Eggerthella_lenta_DSM11767.CDS.2507 or Eggerthella_lenta_DSM11767.CDS.670 or Eggerthella_lenta_DSM11767.CDS.670_CDS | -
glycerol-3-phosphate acyltransferase (C16:0) | Glycerol 3-phosphate + Palmitoyl-ACP (n-C16:0ACP) => 1-hexadecanoyl-sn-glycerol 3-phosphate + acyl carrier protein | cytosol | 2.3.1.15 | (Eggerthella_lenta_DSM11767.CDS.56_CDS or Eggerthella_lenta_DSM11767.CDS.56) and (Eggerthella_lenta_DSM11767.CDS.27 or Eggerthella_lenta_DSM11767.CDS.27_CDS) | -
palmitoyl-1-acylglycerol-3-phosphate O-acyltransferase | 1-hexadecanoyl-sn-glycerol 3-phosphate + Palmitoyl-CoA (n-C16:0CoA) => Coenzyme A + 1,2-dihexadecanoyl-sn-glycerol 3-phosphate | cytosol | - | Eggerthella_lenta_DSM11767.CDS.23 or Eggerthella_lenta_DSM11767.CDS.23_CDS | -
CDP-diacylglycerol synthetase (n-C16:0) | CTP + proton + 1,2-dihexadecanoyl-sn-glycerol 3-phosphate => CDP-1,2-dihexadecanoylglycerol + Diphosphate | cytosol | 2.7.7.41 | Eggerthella_lenta_DSM11767.CDS.702 or Eggerthella_lenta_DSM11767.CDS.702_CDS | -
Phosphatidylglycerol synthase (n-C16:0) | CDP-1,2-dihexadecanoylglycerol + Glycerol 3-phosphate => CMP + proton + Phosphatidylglycerophosphate (dihexadecanoyl, n-C16:0) | cytosol | 2.7.8.5 | Eggerthella_lenta_DSM11767.CDS.2117 or Eggerthella_lenta_DSM11767.CDS.2117_CDS or Eggerthella_lenta_DSM11767.CDS.237_CDS or Eggerthella_lenta_DSM11767.CDS.237 | -
1-hexadecanoyl-sn-glycerol 3-phosphate O-acyltransferase (n-C16:0) | 1-hexadecanoyl-sn-glycerol 3-phosphate + Palmitoyl-ACP (n-C16:0ACP) => acyl carrier protein + 1,2-dihexadecanoyl-sn-glycerol 3-phosphate | cytosol | 2.3.1.51 | Eggerthella_lenta_DSM11767.CDS.23 or Eggerthella_lenta_DSM11767.CDS.23_CDS | -
Lysophospholipase L1 (2-acylglycerophosphotidate, n-C16:0) | 1-hexadecanoyl-sn-glycerol 3-phosphate + Water => Glycerol 3-phosphate + proton + Hexadecanoate (n-C16:0) | cytosol | - | Eggerthella_lenta_DSM11767.CDS.670_CDS or Eggerthella_lenta_DSM11767.CDS.670 or Eggerthella_lenta_DSM11767.CDS.2507_CDS or Eggerthella_lenta_DSM11767.CDS.2507 | -
glycerol-3-phosphate acyltransferase (C16:1) | Glycerol 3-phosphate + cis-hexadec-9-enoyl-[acyl-carrier protein] (n-C16:1) => 1-hexadec-9-enoyl-sn-glycerol 3-phosphate + acyl carrier protein | cytosol | 2.3.1.15 | (Eggerthella_lenta_DSM11767.CDS.27 or Eggerthella_lenta_DSM11767.CDS.27_CDS) and (Eggerthella_lenta_DSM11767.CDS.56 or Eggerthella_lenta_DSM11767.CDS.56_CDS) | -
1-hexadec-7-enoyl-sn-glycerol 3-phosphate O-acyltransferase (n-C16:1) | 1-hexadec-9-enoyl-sn-glycerol 3-phosphate + cis-hexadec-9-enoyl-[acyl-carrier protein] (n-C16:1) => acyl carrier protein + 1,2-dihexadec-9-enoyl-sn-glycerol 3-phosphate | cytosol | 2.3.1.51 | Eggerthella_lenta_DSM11767.CDS.23_CDS or Eggerthella_lenta_DSM11767.CDS.23 | -
CDP-diacylglycerol synthetase (n-C16:1) | CTP + proton + 1,2-dihexadec-9-enoyl-sn-glycerol 3-phosphate => CDP-1,2-dihexadec-9-enoylglycerol + Diphosphate | cytosol | 2.7.7.41 | Eggerthella_lenta_DSM11767.CDS.702_CDS or Eggerthella_lenta_DSM11767.CDS.702 | -
Phosphatidylglycerol synthase (n-C16:1) | CDP-1,2-dihexadec-9-enoylglycerol + Glycerol 3-phosphate => CMP + proton + Phosphatidylglycerophosphate (dihexadec-9-enoyl, n-C16:1) | cytosol | 2.7.8.5 | Eggerthella_lenta_DSM11767.CDS.2117 or Eggerthella_lenta_DSM11767.CDS.2117_CDS or Eggerthella_lenta_DSM11767.CDS.237_CDS or Eggerthella_lenta_DSM11767.CDS.237 | -
Lysophospholipase L1 (2-acylglycerophosphotidate, n-C16:1) | 1-hexadec-9-enoyl-sn-glycerol 3-phosphate + Water => Glycerol 3-phosphate + proton + Hexadecenoate (n-C16:1) | cytosol | - | Eggerthella_lenta_DSM11767.CDS.670 or Eggerthella_lenta_DSM11767.CDS.2507_CDS or Eggerthella_lenta_DSM11767.CDS.2507 or Eggerthella_lenta_DSM11767.CDS.670_CDS | -
glycerol-3-phosphate acyltransferase (C18:0) | Glycerol 3-phosphate + Octadecanoyl-ACP (n-C18:0ACP) => 1-octadecanoyl-sn-glycerol 3-phosphate + acyl carrier protein | cytosol | 2.3.1.15 | (Eggerthella_lenta_DSM11767.CDS.27_CDS or Eggerthella_lenta_DSM11767.CDS.27) and (Eggerthella_lenta_DSM11767.CDS.56_CDS or Eggerthella_lenta_DSM11767.CDS.56) | -
1-octadecanoyl-sn-glycerol 3-phosphate O-acyltransferase (n-C18:0) | 1-octadecanoyl-sn-glycerol 3-phosphate + Octadecanoyl-ACP (n-C18:0ACP) => acyl carrier protein + 1,2-dioctadecanoyl-sn-glycerol 3-phosphate | cytosol | 2.3.1.51 | Eggerthella_lenta_DSM11767.CDS.23 or Eggerthella_lenta_DSM11767.CDS.23_CDS | -
Lysophospholipase L1 (2-acylglycerophosphotidate, n-C18:0) | 1-octadecanoyl-sn-glycerol 3-phosphate + Water => Glycerol 3-phosphate + proton + octadecanoate (n-C18:0) | cytosol | - | Eggerthella_lenta_DSM11767.CDS.670_CDS or Eggerthella_lenta_DSM11767.CDS.670 or Eggerthella_lenta_DSM11767.CDS.2507 or Eggerthella_lenta_DSM11767.CDS.2507_CDS | -
glycerol-3-phosphate acyltransferase (C18:1) | Glycerol 3-phosphate + cis-octadec-11-enoyl-[acyl-carrier protein] (n-C18:1) => 1-octadec-11-enoyl-sn-glycerol 3-phosphate + acyl carrier protein | cytosol | 2.3.1.15 | (Eggerthella_lenta_DSM11767.CDS.27 or Eggerthella_lenta_DSM11767.CDS.27_CDS) and (Eggerthella_lenta_DSM11767.CDS.56 or Eggerthella_lenta_DSM11767.CDS.56_CDS) | -
1-octadec-7-enoyl-sn-glycerol 3-phosphate O-acyltransferase (n-C18:1) | 1-octadec-11-enoyl-sn-glycerol 3-phosphate + cis-octadec-11-enoyl-[acyl-carrier protein] (n-C18:1) => acyl carrier protein + 1,2-dioctadec-11-enoyl-sn-glycerol 3-phosphate | cytosol | 2.3.1.51 | Eggerthella_lenta_DSM11767.CDS.23_CDS or Eggerthella_lenta_DSM11767.CDS.23 | -
CDP-diacylglycerol synthetase (n-C18:1) | CTP + proton + 1,2-dioctadec-11-enoyl-sn-glycerol 3-phosphate => CDP-1,2-dioctadec-11-enoylglycerol + Diphosphate | cytosol | 2.7.7.41 | Eggerthella_lenta_DSM11767.CDS.702_CDS or Eggerthella_lenta_DSM11767.CDS.702 | -
Phosphatidylglycerol synthase (n-C18:1) | CDP-1,2-dioctadec-11-enoylglycerol + Glycerol 3-phosphate => CMP + proton + Phosphatidylglycerophosphate (dioctadec-11-enoyl, n-C18:1) | cytosol | 2.7.8.5 | Eggerthella_lenta_DSM11767.CDS.237 or Eggerthella_lenta_DSM11767.CDS.237_CDS or Eggerthella_lenta_DSM11767.CDS.2117_CDS or Eggerthella_lenta_DSM11767.CDS.2117 | -
Lysophospholipase L1 (2-acylglycerophosphotidate, n-C18:1) | 1-octadec-11-enoyl-sn-glycerol 3-phosphate + Water => Glycerol 3-phosphate + proton + octadecenoate (n-C18:1) | cytosol | - | Eggerthella_lenta_DSM11767.CDS.670_CDS or Eggerthella_lenta_DSM11767.CDS.670 or Eggerthella_lenta_DSM11767.CDS.2507 or Eggerthella_lenta_DSM11767.CDS.2507_CDS | -
anteisopentadecanoyl-glycerol-3-phosphate O-acyltransferase | fa4coa,Anteiso-C15:0 CoA Anteisopentadecanoyl-CoA + Glycerol 3-phosphate + proton => 1-anteisopentadecanoyl-sn-glycerol 3-phosphate (12-methyl-tetradecanoyl, anteiso-C15) + Coenzyme A | cytosol | - | (Eggerthella_lenta_DSM11767.CDS.56 or Eggerthella_lenta_DSM11767.CDS.56_CDS) and (Eggerthella_lenta_DSM11767.CDS.27 or Eggerthella_lenta_DSM11767.CDS.27_CDS) | -
anteisopentadecanoyl-1-acylglycerol-3-phosphate O-acyltransferase | 1-anteisopentadecanoyl-sn-glycerol 3-phosphate (12-methyl-tetradecanoyl, anteiso-C15) + fa4coa,Anteiso-C15:0 CoA Anteisopentadecanoyl-CoA => Coenzyme A + proton + 1,2-dianteisopentadecanoyl-sn-glycerol 3-phosphate (12-methyl-tetradecanoyl, anteiso-C15) | cytosol | - | Eggerthella_lenta_DSM11767.CDS.23 or Eggerthella_lenta_DSM11767.CDS.23_CDS | -
anteisopentadecanoyl-phosphatidate cytidylyltransferase | CTP + proton + 1,2-dianteisopentadecanoyl-sn-glycerol 3-phosphate (12-methyl-tetradecanoyl, anteiso-C15) => CDP-1,2-dianteisopentadecanoylglycerol (12-methyl-tetradecanoyl, anteiso-C15) + Diphosphate | cytosol | - | Eggerthella_lenta_DSM11767.CDS.702 or Eggerthella_lenta_DSM11767.CDS.702_CDS | -
anteisopentadecanoyl-CDPdiacylglycerolsn-glycerol-3-phosphate 3-phosphatidyltransferase | CDP-1,2-dianteisopentadecanoylglycerol (12-methyl-tetradecanoyl, anteiso-C15) + Glycerol 3-phosphate => CMP + proton + Phosphatidylglycerophosphate (12-methyl-tetradecanoyl, anteiso-C15) | cytosol | - | Eggerthella_lenta_DSM11767.CDS.237_CDS or Eggerthella_lenta_DSM11767.CDS.237 or Eggerthella_lenta_DSM11767.CDS.2117 or Eggerthella_lenta_DSM11767.CDS.2117_CDS | -
anteisoheptadecanoyl-glycerol-3-phosphate O-acyltransferase | fa12coa,Anteiso-C17:0 CoA Anteisoheptadecanoyl-CoA + Glycerol 3-phosphate => 1-anteisoheptadecanoyl-sn-glycerol 3-phosphate (14-methyl-hexadecanoyl, anteiso-C17) + Coenzyme A | cytosol | - | (Eggerthella_lenta_DSM11767.CDS.27_CDS or Eggerthella_lenta_DSM11767.CDS.27) and (Eggerthella_lenta_DSM11767.CDS.56 or Eggerthella_lenta_DSM11767.CDS.56_CDS) | -
anteisoheptadecanoyl-1-acylglycerol-3-phosphate O-acyltransferase | 1-anteisoheptadecanoyl-sn-glycerol 3-phosphate (14-methyl-hexadecanoyl, anteiso-C17) + fa12coa,Anteiso-C17:0 CoA Anteisoheptadecanoyl-CoA => Coenzyme A + 1,2-dianteisoheptadecanoyl-sn-glycerol 3-phosphate (14-methyl-hexadecanoyl, anteiso-C17) | cytosol | - | Eggerthella_lenta_DSM11767.CDS.23 or Eggerthella_lenta_DSM11767.CDS.23_CDS | -
anteisoheptadecanoyl-phosphatidate cytidylyltransferase | CTP + proton + 1,2-dianteisoheptadecanoyl-sn-glycerol 3-phosphate (14-methyl-hexadecanoyl, anteiso-C17) => CDP-1,2-dianteisoheptadecanoylglycerol (14-methyl-hexadecanoyl, anteiso-C17) + Diphosphate | cytosol | - | Eggerthella_lenta_DSM11767.CDS.702_CDS or Eggerthella_lenta_DSM11767.CDS.702 | -
anteisoheptadecanoyl-CDPdiacylglycerolsn-glycerol-3-phosphate 3-phosphatidyltransferase | CDP-1,2-dianteisoheptadecanoylglycerol (14-methyl-hexadecanoyl, anteiso-C17) + Glycerol 3-phosphate => CMP + proton + Phosphatidylglycerophosphate (14-methyl-hexadecanoyl, anteiso-C17) | cytosol | - | Eggerthella_lenta_DSM11767.CDS.2117_CDS or Eggerthella_lenta_DSM11767.CDS.2117 or Eggerthella_lenta_DSM11767.CDS.237 or Eggerthella_lenta_DSM11767.CDS.237_CDS | -
anteisoheptadecanoyl-Phosphatidylglycerophosphate phosphohydrolase | Water + Phosphatidylglycerophosphate (14-methyl-hexadecanoyl, anteiso-C17) => Phosphatidylglycerol (14-methyl-hexadecanoyl, anteiso-C17) + hydrogenphosphate | cytosol | - | - | -
anteisoheptadecanoyl-CDPdiacylglycerol-serine O-phosphatidyltransferase | CDP-1,2-dianteisoheptadecanoylglycerol (14-methyl-hexadecanoyl, anteiso-C17) + L-serine => CMP + proton + Phosphatidylserine (14-methyl-hexadecanoyl, anteiso-C17) | cytosol | - | - | -
anteisoheptadecanoyl-phosphatidylserine decarboxylase | proton + Phosphatidylserine (14-methyl-hexadecanoyl, anteiso-C17) => carbon dioxide + Phosphatidylethanolamine (14-methyl-hexadecanoyl, anteiso-C17) | cytosol | - | - | -
isotetradecanoyl-glycerol-3-phosphate O-acyltransferase | Glycerol 3-phosphate + proton + fa1coa,Iso-C14:0 CoA Isotetradecanoyl-CoA => 1-isotetradecanoyl-sn-glycerol 3-phosphate (12-methyl-tridecanoyl, iso-C14) + Coenzyme A | cytosol | - | (Eggerthella_lenta_DSM11767.CDS.27 or Eggerthella_lenta_DSM11767.CDS.27_CDS) and (Eggerthella_lenta_DSM11767.CDS.56_CDS or Eggerthella_lenta_DSM11767.CDS.56) | -
isotetradecanoyl-1-acylglycerol-3-phosphate O-acyltransferase | 1-isotetradecanoyl-sn-glycerol 3-phosphate (12-methyl-tridecanoyl, iso-C14) + fa1coa,Iso-C14:0 CoA Isotetradecanoyl-CoA => Coenzyme A + proton + 1,2-diisotetradecanoyl-sn-glycerol 3-phosphate (12-methyl-tridecanoyl, iso-C14) | cytosol | - | Eggerthella_lenta_DSM11767.CDS.23 or Eggerthella_lenta_DSM11767.CDS.23_CDS | -
isotetradecanoyl-phosphatidate cytidylyltransferase | CTP + proton + 1,2-diisotetradecanoyl-sn-glycerol 3-phosphate (12-methyl-tridecanoyl, iso-C14) => CDP-1,2-diisotetradecanoylglycerol (12-methyl-tridecanoyl, iso-C14) + Diphosphate | cytosol | - | Eggerthella_lenta_DSM11767.CDS.702 or Eggerthella_lenta_DSM11767.CDS.702_CDS | -
isotetradecanoyl-CDPdiacylglycerolsn-glycerol-3-phosphate 3-phosphatidyltransferase | CDP-1,2-diisotetradecanoylglycerol (12-methyl-tridecanoyl, iso-C14) + Glycerol 3-phosphate => CMP + proton + Phosphatidylglycerophosphate (12-methyltridecanoyl, iso-C14) | cytosol | - | Eggerthella_lenta_DSM11767.CDS.237 or Eggerthella_lenta_DSM11767.CDS.237_CDS or Eggerthella_lenta_DSM11767.CDS.2117_CDS or Eggerthella_lenta_DSM11767.CDS.2117 | -
isopentadecanoyl-glycerol-3-phosphate O-acyltransferase | Glycerol 3-phosphate + proton + fa3coa,Iso-C15:0 CoA Isopentadecanoyl-CoA => 1-isopentadecanoyl-sn-glycerol 3-phosphate (13-methyl-tetradecanoyl, iso-C15) + Coenzyme A | cytosol | - | (Eggerthella_lenta_DSM11767.CDS.27 or Eggerthella_lenta_DSM11767.CDS.27_CDS) and (Eggerthella_lenta_DSM11767.CDS.56_CDS or Eggerthella_lenta_DSM11767.CDS.56) | -
isopentadecanoyl-1-acylglycerol-3-phosphate O-acyltransferase | 1-isopentadecanoyl-sn-glycerol 3-phosphate (13-methyl-tetradecanoyl, iso-C15) + fa3coa,Iso-C15:0 CoA Isopentadecanoyl-CoA => Coenzyme A + proton + 1,2-diisopentadecanoyl-sn-glycerol 3-phosphate (13-methyl-tetradecanoyl, iso-C15) | cytosol | - | Eggerthella_lenta_DSM11767.CDS.23_CDS or Eggerthella_lenta_DSM11767.CDS.23 | -
isopentadecanoyl-phosphatidate cytidylyltransferase | CTP + proton + 1,2-diisopentadecanoyl-sn-glycerol 3-phosphate (13-methyl-tetradecanoyl, iso-C15) => CDP-1,2-diisopentadecanoylglycerol (13-methyl-tetradecanoyl, iso-C15) + Diphosphate | cytosol | - | Eggerthella_lenta_DSM11767.CDS.702_CDS or Eggerthella_lenta_DSM11767.CDS.702 | -
isopentadecanoyl-CDPdiacylglycerolsn-glycerol-3-phosphate 3-phosphatidyltransferase | CDP-1,2-diisopentadecanoylglycerol (13-methyl-tetradecanoyl, iso-C15) + Glycerol 3-phosphate => CMP + proton + Phosphatidylglycerophosphate (13-methyltetradecanoyl, iso-C15) | cytosol | - | Eggerthella_lenta_DSM11767.CDS.2117 or Eggerthella_lenta_DSM11767.CDS.2117_CDS or Eggerthella_lenta_DSM11767.CDS.237_CDS or Eggerthella_lenta_DSM11767.CDS.237 | -
isohexadecanoyl-glycerol-3-phosphate O-acyltransferase | Glycerol 3-phosphate + proton + fa6coa,Iso-C16:0 CoA Isohexadecanoyl-CoA => 1-isohexadecanoyl-sn-glycerol 3-phosphate (14-methyl-pentadecanoyl, iso-C16) + Coenzyme A | cytosol | - | (Eggerthella_lenta_DSM11767.CDS.27_CDS or Eggerthella_lenta_DSM11767.CDS.27) and (Eggerthella_lenta_DSM11767.CDS.56_CDS or Eggerthella_lenta_DSM11767.CDS.56) | -
isohexadecanoyl-1-acylglycerol-3-phosphate O-acyltransferase | 1-isohexadecanoyl-sn-glycerol 3-phosphate (14-methyl-pentadecanoyl, iso-C16) + fa6coa,Iso-C16:0 CoA Isohexadecanoyl-CoA => Coenzyme A + proton + 1,2-diisohexadecanoyl-sn-glycerol 3-phosphate (14-methyl-pentadecanoyl, iso-C16) | cytosol | - | Eggerthella_lenta_DSM11767.CDS.23_CDS or Eggerthella_lenta_DSM11767.CDS.23 | -

Subsystem: Glycerophospholipid metabolism